SRR22360839_bin.14 (ParkinsonLab/Chicken_microbiome): 1,3-propanediol biosynthesis (engineered)
Organism: an organism or community that the file does not name
7 reactions and 2 genes.

1. ATP:D-glucose 6-phosphotransferase (rxn00216_c0), EC 2.7.1.1, 2.7.1.2
   D-Glucose + ATP => H+ + ADP + D-glucose-6-phosphate  (cytosol)
   Genes: k141_50368_841_53
   KEGG R00299; MetaNetX MNXR100612

2. D-glucose-6-phosphate aldose-ketose-isomerase (rxn00558_c0), EC 5.3.1.9
   D-glucose-6-phosphate <=> D-fructose-6-phosphate  (cytosol)
   Genes: k141_49768_2584_1562
   KEGG R00771; MetaNetX MNXR106678

3. beta-D-Glucose 6-phosphate ketol-isomerase (rxn02380_c0), EC 5.3.1.9
   beta-D-Glucose 6-phosphate <=> D-fructose-6-phosphate  (cytosol)
   Genes: k141_49768_2584_1562

4. alpha-D-Glucose 6-phosphate ketol-isomerase (rxn01977_c0), EC 5.3.1.9
   D-glucose-6-phosphate <=> beta-D-Glucose 6-phosphate  (cytosol)
   Genes: k141_49768_2584_1562

5. ATP:beta-D-glucose 6-phosphotransferase (rxn01169_c0), EC 2.7.1.1, 2.7.1.2
   beta-D-Glucose + ATP => H+ + ADP + beta-D-Glucose 6-phosphate  (cytosol)
   Genes: k141_50368_841_53
   KEGG R01600; MetaNetX MNXR107081

6. ATP:alpha-D-glucose 6-phosphotransferase (rxn15249_c0), EC 2.7.1.1, 2.7.1.2
   ATP + ALPHA-D-GLUCOSE => H+ + ADP + 6-O-phosphonato-alpha-D-glucopyranose  (cytosol)
   Genes: k141_50368_841_53

7. alpha-D-Glucose 6-phosphate ketol-isomerase (rxn15364_c0), EC 5.3.1.9
   6-O-phosphonato-alpha-D-glucopyranose <=> 6-O-phosphonato-beta-D-fructofuranose  (cytosol)
   Genes: k141_49768_2584_1562